Terpenoid backbone biosynthesis in Ehrlichia chaffeensis str. Arkansas
Subsystem of 205920.11 (emmamglass/PATHGENN), a genome-scale metabolic model of Ehrlichia chaffeensis str. Arkansas. It holds 7 reactions and 6 genes.
The model file names no subsystems; reactions are grouped by the subsystem or pathway that their identifiers have in BiGG, VMH, KEGG or MetaCyc, so a group may be only a fragment of its pathway.
The model names genes by KEGG entries, such as echa:ECHHL_0489. These are probably homologs, not this organism's own genes.

- NADP + 2-C-methyl-D-erythritol4-phosphate ⇌ NADPH + H+ + 1-deoxy-D-xylulose5-phosphate in the cytosol. 1-Deoxy-D-xylulose-5-phosphate isomeroreductase (EC 1.1.1.267), encoded by echa:ECHHL_0489.
- 2-C-methyl-D-erythritol2-4-cyclodiphosphate + 2 H+ + 2 Reducedferredoxin ⇌ H2O + 1-Hydroxy-2-methyl-2-butenyl 4-diphosphate + 2 Oxidizedferredoxin in the cytosol. (E)-4-hydroxy-3-methylbut-2-en-1-yl-diphosphate:oxidized ferredoxin (EC 1.17.7.1), encoded by echj:ECHJAX_0566.
- 1-Hydroxy-2-methyl-2-butenyl 4-diphosphate + NADH + H+ → DMAPP + H2O + NAD in the cytosol. (E)-4-hydroxy-3-methylbut-2-en-1-yl diphosphate reductase (EC 1.17.1.2), encoded by sth:STH1670 or ech:ECH_0502.
- Isopentenyldiphosphate + DMAPP → PPi + H+ + Geranyldiphosphate in the cytosol. (2E,6E)-farnesyl diphosphate synthetase (EC 2.5.1.1), encoded by echl:ECHLIB_0670.
- Geranyldiphosphate + Isopentenyldiphosphate → PPi + H+ + Farnesyldiphosphate in the cytosol. (2E,6E)-farnesyl diphosphate synthase (EC 2.5.1.10), encoded by echl:ECHLIB_0670.
- NADPH + H+ + 1-Hydroxy-2-methyl-2-butenyl 4-diphosphate → Isopentenyldiphosphate + H2O + NADP in the cytosol. (E)-4-hydroxy-3-methylbut-2-en-1-yl diphosphate reductase (EC 1.17.1.2), encoded by sth:STH1670 or ech:ECH_0502.
- 4--cytidine5-diphospho-2-C-methyl-D-erythritol + ATP ⇌ 2-phospho-4--cytidine5-diphospho-2-C-methyl-D-erythritol + ADP + H+ in the cytosol. Cdp-Me Kinase (EC 2.7.1.148), encoded by ech:ECH_0757.